AGORA2 Pseudomonas aeruginosa UCBPP PA14: genome-scale metabolic model of Pseudomonas aeruginosa UCBPP PA14 (version 2.01)
AGORA2 reconstructs the metabolism of human-associated microbes: drafts from KBase/ModelSEED refined with the DEMETER pipeline (Heinken et al. 2023, PMID 36658342).

The model has 2333 reactions, 2179 metabolites and 1659 genes. Metabolites by compartment: cytoplasm 1797, extracellular 191, periplasm 191.
Reactions are grouped by the subsystem they have in other AGORA2 strains.

Subsystems (reactions, genes):
- Transport, periplasmatic: 400, 0
- Exchange/demand reaction: 206, 120
- Glycerophospholipid metabolism: 194, 77
- Fatty acid synthesis: 144, 62
- Nucleotide interconversion: 75, 59
- Xenobiotics metabolism: 66, 78
- Valine, leucine, and isoleucine metabolism: 54, 103
- Arginine and proline metabolism: 50, 99
- Cell wall biosynthesis: 38, 43
- Fatty acid oxidation: 34, 51
- Vitamin B12 metabolism: 33, 32
- Methionine and cysteine metabolism: 31, 55
- Folate metabolism: 30, 38
- Lipopolysaccharide biosynthesis: 30, 29
- Respiration: 30, 34
- Glycolysis/gluconeogenesis: 29, 66
- Pyruvate metabolism: 28, 66
- Flavonoid, isoflavonoid, and polyphenol metabolism: 28, 35
- Glycine, serine, alanine, and threonine metabolism: 27, 67
- Lysine metabolism: 26, 35
- Citric acid cycle: 26, 33
- Pentose phosphate pathway: 24, 26
- Tyrosine metabolism: 23, 55
- Ubiquinone and other terpenoid-quinone biosynthesis: 22, 12
- NAD metabolism: 22, 33
- Phenylalanine metabolism: 21, 38
- Histidine metabolism: 21, 51
- Miscellaneous: 20, 57
- Biotin metabolism: 20, 16
- Tryptophan metabolism: 20, 61
- Peptide metabolism: 20, 9
- Pyrimidine catabolism: 19, 19
- Fructose and mannose metabolism: 19, 36
- Glyoxylate and dicarboxylate metabolism: 18, 51
- Propanoate metabolism: 17, 42
- Terpenoid backbone biosynthesis: 17, 14
- Vitamin B6 metabolism: 16, 29
- Drug metabolism: 16, 5
- Purine catabolism: 16, 34
- Glutamate metabolism: 15, 18
- Vitamin B2 metabolism: 15, 24
- Aminosugar metabolism: 15, 19
- Sulfur metabolism: 15, 41
- Benzoate degradation: 14, 22
- Butanoate metabolism: 14, 26
- Nitrogen metabolism: 14, 10
- Pentose and glucuronate interconversions: 13, 19
- CoA synthesis: 13, 13
- Thiamine metabolism: 13, 19
- Starch and sucrose metabolism: 13, 13
- Glutathione metabolism: 12, 27
- Purine synthesis: 12, 15
- Alanine and aspartate metabolism: 11, 29
- Beta-alanine metabolism: 10, 38
- Aminobenzoate degradation: 10, 17
- Urea cycle: 9, 17
- Pyrimidine synthesis: 9, 23
- Heme synthesis: 9, 12
- Inositol phosphate metabolism: 9, 15
- Vitamin A metabolism: 7, 15
- Sphingolipid metabolism: 6, 3
- Reactions with no subsystem: 6, 5
- Others: 6, 12
- Steroid metabolism: 5, 16
- Nucleotide salvage pathway: 5, 9
- N-glycan degradation: 5, 4
- O-glycan degradation: 5, 2
- Selenoamino acid metabolism: 5, 11
- Unassigned: 5, 10
- Nucleotide sugar metabolism: 4, 8
- Transport, extracellular: 4, 2
- Atrazine degradation: 4, 6
- Phenylpropanoid biosynthesis: 4, 2
- Tetrahydrobiopterin metabolism: 4, 6
- Cholesterol metabolism: 4, 4
- Methane metabolism: 4, 4
- Ascorbate and aldarate metabolism: 3, 6
- Galactose metabolism: 3, 6
- Squalene and cholesterol synthesis: 3, 5
- Bile acid metabolism: 3, 11
- Fatty acid biosynthesis: 3, 11
- Taurine and hypotaurine metabolism: 3, 4
- Porphyrin and chlorophyll metabolism: 3, 2
- ROS detoxification: 3, 15
- Biosynthesis of 12-, 14- and 16-membered macrolides: 2, 1
- Chlorocyclohexane and chlorobenzene degradation: 2, 1
- Zeatin biosynthesis: 2, 2
- Fluorobenzoate degradation: 2, 2
- Toluene degradation: 2, 12
- Carbon fixation pathways in prokaryotes: 2, 25
- Polyketide sugar unit biosynthesis: 2, 1
- Nicotine degradation: 2, 4
- Diterpenoid biosynthesis: 2, 2
- tRNA Charging: 2, 3
- Geraniol degradation: 2, 15
- Xylene degradation: 2, 1
- Histone phosphorylation: 2, 4
- Limonene and pinene degradation: 2, 4
- Primary amine metabolism: 2, 5
- Bile acid synthesis: 2, 11
- Plant polysaccharide degradation: 1, 1
- Phosphonate and phosphinate metabolism: 1, 1
- C5-branched dibasic acid metabolism: 1, 3
- Caffeine metabolism: 1, 1
- Chondroitin sulfate degradation: 1, 1
- Vitamin C metabolism: 1, 1
- Arachidonic acid metabolism: 1, 4
- Biosynthesis of siderophore group nonribosomal peptides: 1, 4
- Naphthalene degradation: 1, 1
- D-Arginine and D-ornithine metabolism: 1, 3
- Oxalate metabolism: 1, 1
- Cyanoamino acid metabolism: 1, 4
- Aminophosphonate metabolism: 1, 2
- CoA catabolism: 1, 2
- Oxidative phosphorylation: 1, 2
- Lipoate metabolism: 1, 1
- Isoquinoline alkaloid biosynthesis: 1, 1
- Carbon fixation in photosynthetic organisms: 1, 2
- Transport: 1, 0